One subsystem of KBase model GCF_000020005.1, a genome-scale metabolic model of Natranaerobius thermophilus JW/NM-WN-LF: 5 reactions and 6 genes.
The model file names no subsystems; reactions are grouped by the subsystem or pathway that their identifiers have in BiGG, VMH, KEGG or MetaCyc, so a group may be only a fragment of its pathway.

1. 2C-methyl-D-erythritol 2,4 cyclodiphosphate dehydratase
   NADH + H+ + 2-C-methyl-D-erythritol2-4-cyclodiphosphate -> H2O + NAD + 1-Hydroxy-2-methyl-2-butenyl 4-diphosphate  (cytosol)
   Genes: NTHER_RS07275

2. thiazole phosphate synthesis
   ATP + L-Tyrosine + L-Cysteine + 1-deoxy-D-xylulose5-phosphate -> H2O + CO2 + PPi + AMP + L-Alanine + 2 H+ + 4-Methyl-5--2-phosphoethyl-thiazole + 4-Hydroxy-benzylalcohol  (cytosol)
   Genes: NTHER_RS01665 and NTHER_RS05535 and NTHER_RS09700 and NTHER_RS13610

3. Cobalt-precorrin-2 C(20)-methyltransferase, EC 2.1.1.151
   S-Adenosyl-L-methionine + 2 H+ + Cobalt-precorrin 2 <-> S-Adenosyl-homocysteine + Cobalt-precorrin 3  (cytosol)
   Genes: NTHER_RS15125

4. 4-amino-2-methyl-5-phosphomethylpyrimidine synthetase
   H2O + NAD + AIR -> NADH + 2 Formate + 4 H+ + 4-Amino-5-phosphomethyl-2-methylpyrimidine  (cytosol)

5. S-adenosylmethione:2-demethylmenaquinone methyltransferase
   S-Adenosyl-L-methionine + 2-Demethylmenaquinone 8 -> S-Adenosyl-homocysteine + H+ + Menaquinone 8  (cytosol)

Subsystem: Cofactor and Prosthetic Group Biosynthesis